Gut microbiome atlas model msp_0578: Terpenoid backbone biosynthesis
Organism: [Clostridium] sp. CAG:269 (metagenomic species pangenome msp_0578)
12 reactions.
The model file names no subsystems; reactions are grouped by the subsystem or pathway that their identifiers have in BiGG, VMH, KEGG or MetaCyc, so a group may be only a fragment of its pathway.

- 2 NAD + CoA + Mevalonic acid <-> 2 NADH + 2 H+ + HMG-CoA in the cytosol. (R)-Mevalonate:NAD+ oxidoreductase (CoA-acetylating) (EC 1.1.1.88), no gene assigned.
- ATP + 5-phosphomevalonate <-> ADP + 5-diphosphomevalonate in the cytosol. ATP:(R)-5-phosphomevalonate phosphotransferase (EC 2.7.4.2), no gene assigned.
- ATP + 5-diphosphomevalonate -> ADP + Phosphate + CO2 + Isopentenyldiphosphate in the cytosol. ATP:(R)-5-diphosphomevalonate carboxy-lyase (dehydrating) (EC 4.1.1.33), no gene assigned.
- Isopentenyldiphosphate <-> DMAPP in the cytosol. Isopentenyl-diphosphate delta3-delta2-isomerase (EC 5.3.3.2), no gene assigned.
- Isopentenyldiphosphate + DMAPP -> PPi + Geranyldiphosphate in the cytosol. Dimethylallyl-diphosphate:isopentenyl-diphosphate (EC 2.5.1.1, 2.5.1.10, 2.5.1.29), no gene assigned.
- Isopentenyldiphosphate + Geranyldiphosphate -> PPi + Farnesyldiphosphate in the cytosol. Geranyl-diphosphate:isopentenyl-diphosphate geranyltrans-transferase (EC 2.5.1.1, 2.5.1.10, 2.5.1.29), no gene assigned.
- Isopentenyldiphosphate + Farnesyldiphosphate -> PPi + Geranylgeranyl diphosphate in the cytosol. trans,trans-Farnesyl-diphosphate:isopentenyl-diphosphate (EC 2.5.1.29), no gene assigned.
- 3 Isopentenyldiphosphate + Farnesyldiphosphate -> 3 PPi + all-trans-Hexaprenyl diphosphate in the cytosol. Hexaprenyl-pyrophosphate-synthase (EC 2.5.1.83), no gene assigned.
- 7 Isopentenyldiphosphate + trans,trans,cis-Geranylgeranyl diphosphate -> 7 PPi + Bactoprenyl diphosphate in the cytosol. di-trans,poly-cis-Decaprenyl-diphosphate:isopentenyl-diphosphate (EC 2.5.1.31), no gene assigned.
- NADP + 2-C-methyl-D-erythritol4-phosphate <-> NADPH + H+ + 1-deoxy-D-xylulose5-phosphate in the cytosol. 1-Deoxy-D-xylulose-5-phosphate isomeroreductase (EC 1.1.1.267), no gene assigned.
- NADPH + H+ + 1-Hydroxy-2-methyl-2-butenyl 4-diphosphate -> H2O + NADP + Isopentenyldiphosphate in the cytosol. isopentenyl-diphosphate:NAD(P)+ oxidoreductase (EC 1.17.1.2), no gene assigned.
- NADH + H+ + 1-Hydroxy-2-methyl-2-butenyl 4-diphosphate -> H2O + NAD + DMAPP in the cytosol. 1-hydroxy-2-methyl-2-(E)-butenyl 4-diphosphate reductase (dmpp) (EC 1.17.1.2), no gene assigned.